Reactions with no subsystem in Corynebacterium resistens (strain DSM 45100 / JCM 12819 / GTC 2026) (part 3 of 5)
Subsystem of Path2Models BMID000000140342, a genome-scale metabolic model of Corynebacterium resistens (strain DSM 45100 / JCM 12819 / GTC 2026). It holds 630 reactions and 381 genes.

271. MNXR20554_i, EC 1.2.4.4
   (S)-3-methyl-2-oxovalerate + an [apo BCAA dehydrogenase E2 protein] N6-lipoyl-L-lysine <=> [lipoamide acyltransferase] N6-S-[2-methylbutanoyl]dihydrolipoyl-L-lysine + CO(2)  (intracellular)

272. MNXR63788_i, EC 2.3.1.41
   H(+) + a palmitoyl-[acp] + malonyl-CoA <=> a 3-oxo-stearoyl-[acp] + CoA + CO(2)  (intracellular)

273. MNXR63289_i
   H(+) + 2-acetyllactate + an oxidized electron acceptor <=> CO(2) + butane-2,3-dione + AH2  (intracellular)

274. AMP,sulfite:acceptor oxidoreductase (adenosine-5'-phosphosulfate-forming), EC 1.8.99.2
   2 H(+) + AMP + HSO(3)(-) + an oxidized electron acceptor <=> AH2 + adenosine 5'-phosphosulfate  (intracellular)
   Genes: MetaCyc_GIVW_154_MONOMER
   KEGG R00860

275. MNXR62680_i, EC 1.3.99.-
   AH2 + (2E)-3-[(3aS,4S,5R,7aS)-5-hydroxy-7a-methyl-1-oxo-octahydro-1H-inden-4-yl]prop-2-enoyl-CoA <=> 5-hydroxy-3-[(3aS,4S,5R,7aS)-7a-methyl-1,5-dioxo-octahydro-1H-inden-4-yl]propanoyl-CoA + an oxidized electron acceptor  (intracellular)
   Genes: MetaCyc_GIVW_2051_MONOMER

276. MNXR22342_i, EC 1.1.1.145
   H(+) + NADPH + 3-[(3aS,4S,7aS)-7a-methyl-1,5-dioxo-octahydro-1H-inden-4-yl]propanoyl-CoA <=> 5-hydroxy-3-[(3aS,4S,5R,7aS)-7a-methyl-1,5-dioxo-octahydro-1H-inden-4-yl]propanoyl-CoA + NADP(+)  (intracellular)

277. MNXR3146_i, EC 1.1.1.86
   H(+) + (S)-2-hydroxy-2-ethyl-3-oxobutanoate + NADPH <=> (2R,3R)-2,3-dihydroxy-3-methylpentanoate + NADP(+)  (intracellular)
   Genes: MetaCyc_GIVW_1405_MONOMER

278. n-alkanal:NADP+ 2-oxidoreductase, EC 1.3.1.74
   H(+) + a 2-alkenal + NADPH <=> an n-alkanal + NADP(+)  (intracellular)
   Genes: MetaCyc_GIVW_92_MONOMER
   KEGG R07350

279. MNXR5632_i, EC 1.1.1.-, 1.1.1.42
   H(+) + oxalatosuccinate(3-) + NADPH <=> D-threo-isocitrate(3-) + NADP(+)  (intracellular)
   Genes: MetaCyc_GIVW_1819_MONOMER

280. MNXR444_i, EC 4.2.1.3
   H2O + cis-aconitate(3-) <=> D-threo-isocitrate(3-)  (intracellular)
   Genes: MetaCyc_GIVW_1077_MONOMER

281. RXN-14047
   citrate <=> D-threo-isocitrate(3-)  (intracellular)
   Genes: MetaCyc_GIVW_1077_MONOMER

282. MNXR3074_i, EC 4.1.3.1
   D-threo-isocitrate(3-) <=> succinate(2-) + glyoxylate  (intracellular)
   Genes: MetaCyc_GIVW_2020_MONOMER

283. MNXR62931_i, EC 1.4.3.19
   H(+) + 2-iminoacetate + H2O <=> NH4(+) + glyoxylate  (intracellular)

284. Monocarboxylic acid amide amidohydrolase, EC 3.5.1.4
   H2O + monocarboxylic acid amide <=> H(+) + NH4(+) + fatty acid anion  (intracellular)
   Genes: MetaCyc_GIVW_1028_MONOMER
   KEGG R03909

285. Acyl-CoA hydrolase, EC 3.1.2.18, 3.1.2.19, 3.1.2.20
   H2O + acyl-CoA <=> H(+) + CoA + fatty acid anion  (intracellular)
   Genes: MetaCyc_GIVW_132_MONOMER or MetaCyc_GIVW_1166_MONOMER
   KEGG R00383

286. 1,2-Diacyl-sn-glycerol acylhydrolase, EC 3.1.1.-, 3.1.1.3
   H2O + 1,2-diacyl-sn-glycerol <=> H(+) + 2-acylglycerol + fatty acid anion  (intracellular)
   KEGG R02688

287. MNXR63184_i
   2-acylglycerol <=> a monoacylglycerol  (intracellular)

288. Carboxylic-ester hydrolase, EC 3.1.1.1
   H(+) + fatty acid anion + a primary alcohol <=> carboxylic ester + H2O  (intracellular)
   Genes: MetaCyc_GIVW_688_MONOMER or MetaCyc_GIVW_244_MONOMER or MetaCyc_GIVW_1482_MONOMER
   KEGG R00630

289. MNXR63220_i, EC 1.2.1.3
   H2O + fatty aldehyde + NAD(+) <=> H(+) + NADH(2-) + fatty acid anion  (intracellular)
   Genes: MetaCyc_GIVW_312_MONOMER

290. MNXR61866_i, EC 2.5.1.26
   fatty acid anion + 1-alkyl-glycerone 3-phosphate <=> 1-acylglycerone 3-phosphate + fatty alcohol  (intracellular)
   Genes: MetaCyc_GIVW_2036_MONOMER

291. MNXR61872_i, EC 3.5.1.14
   H2O + an N-acylated aliphatic-L-amino acid <=> fatty acid anion + an aliphatic L-amino acid  (intracellular)
   Genes: MetaCyc_GIVW_451_MONOMER or MetaCyc_GIVW_865_MONOMER or MetaCyc_GIVW_1801_MONOMER

292. aldehyde:NADP+ oxidoreductase, EC 1.2.1.4, 1.2.1.5
   H2O + aldehyde + NADP(+) <=> 2 H(+) + NADPH + fatty acid anion  (intracellular)
   Genes: MetaCyc_GIVW_33_MONOMER or MetaCyc_GIVW_1800_MONOMER
   KEGG R00634

293. MNXR64148_i, EC 1.2.1.-
   H2O + fatty aldehyde + NAD(+) <=> 2 H(+) + NADH(2-) + a straight chain 2,3,4-saturated fatty acid  (intracellular)

294. MNXR64149_i, EC 6.2.1.-
   diphosphate(3-) + AMP + a straight chain 2,3,4-saturated fatty acyl CoA <=> CoA + ATP + a straight chain 2,3,4-saturated fatty acid  (intracellular)
   Genes: MetaCyc_GIVW_20_MONOMER or MetaCyc_GIVW_22_MONOMER or MetaCyc_GIVW_216_MONOMER or MetaCyc_GIVW_434_MONOMER or MetaCyc_GIVW_552_MONOMER or MetaCyc_GIVW_555_MONOMER or MetaCyc_GIVW_692_MONOMER or MetaCyc_GIVW_1463_MONOMER or MetaCyc_GIVW_1710_MONOMER or MetaCyc_GIVW_2006_MONOMER or MetaCyc_GIVW_2156_MONOMER

295. MNXR62045_i, EC 1.6.5.3
   5 H(+) + NADH(2-) + L-glutamine residue <=> 4 H(+) + an ubiquinol + NAD(+)  (intracellular)
   Genes: MetaCyc_GIVW_2079_MONOMER or MetaCyc_GIVW_2081_MONOMER

296. MNXR63948_i, EC 1.3.5.2, 1.3.99.11
   (S)-dihydroorotate + L-glutamine residue <=> an ubiquinol + orotate  (intracellular)
   Genes: MetaCyc_GIVW_1066_MONOMER

297. MNXR61449_i, EC 1.10.2.2
   2 a reduced c-type cytochrome + L-glutamine residue <=> an ubiquinol + 2 ferricytochrome c  (intracellular)
   Genes: MetaCyc_GIVW_782_MONOMER or MetaCyc_GIVW_784_MONOMER

298. MNXR64189_i, EC 1.3.5.1
   succinate(2-) + L-glutamine residue <=> an ubiquinol + fumarate(2-)  (intracellular)
   Genes: MetaCyc_GIVW_2015_MONOMER

299. MNXR63900_i, EC 1.1.5.3
   L-glutamine residue + sn-glycerol 3-phosphate(2-) <=> an ubiquinol + glycerone phosphate  (intracellular)

300. MNXR61961_i, EC 1.1.5.2
   beta-D-glucose + L-glutamine residue <=> an ubiquinol + D-glucono-1,5-lactone  (intracellular)

301. MNXR55516_i, EC 1.1.5.3, 1.1.99.5
   Ubiquinone-8 + sn-glycerol 3-phosphate(2-) <=> ubiquinol-8 + glycerone phosphate  (intracellular)
   Genes: MetaCyc_GIVW_2037_MONOMER

302. MNXR49865_i, EC 1.1.5.3
   glycerone phosphate + an electron-transfer-related quinol <=> an electron-transfer-related quinone + sn-glycerol 3-phosphate(2-)  (intracellular)
   Genes: MetaCyc_GIVW_2037_MONOMER

303. Glycerophosphodiester glycerophosphohydrolase, EC 3.1.4.46
   H2O + glycerol 1-phosphodiester <=> H(+) + sn-glycerol 3-phosphate(2-) + a primary alcohol  (intracellular)
   Genes: MetaCyc_GIVW_531_MONOMER
   KEGG R00857

304. phosphate-monoester phosphohydrolase, EC 3.1.3.1, 3.1.3.2
   a primary alcohol + phosphate <=> phosphate monoester (0) + H2O  (intracellular)
   Genes: MetaCyc_GIVW_523_MONOMER or MetaCyc_GIVW_109_MONOMER
   KEGG R00626

305. MNXR63856_i
   sn-glycerol 1-phosphate(2-) + a diacylglycerol prolipoprotein <=> a prolipoprotein + sn-glycerol 3-phosphate(2-)  (intracellular)
   Genes: MetaCyc_GIVW_863_MONOMER

306. MNXR61799_i, EC 3.4.23.36
   a prolipoprotein + H2O <=> a cleaved lipoprotein signal peptide + lipoprotein  (intracellular)
   Genes: MetaCyc_GIVW_830_MONOMER

307. MNXR52112_i, EC 1.3.5.4
   succinate(2-) + a menaquinone <=> a menaquinol + fumarate(2-)  (intracellular)
   Genes: MetaCyc_GIVW_2015_MONOMER

308. MNXR63934_i, EC 1.3.5.3
   protoporphyrinogen(2-) + 3 a menaquinone <=> 3 a menaquinol + Protoporphyrin  (intracellular)

309. MNXR52452_i, EC 1.1.5.4
   a menaquinol + oxaloacetate <=> a menaquinone + (S)-malate  (intracellular)
   Genes: MetaCyc_GIVW_1274_MONOMER

310. MNXR37177_i, EC 1.1.5.4
   a quinone + (S)-malate <=> a quinol + oxaloacetate  (intracellular)
   Genes: MetaCyc_GIVW_1274_MONOMER

311. MNXR61478_i, EC 2.3.3.5
   H2O + oxaloacetate + propanoyl-CoA <=> H(+) + CoA + (2S,3S)-2-methylcitrate(3-)  (intracellular)
   Genes: MetaCyc_GIVW_1791_MONOMER

312. MNXR33677_i, EC 4.2.1.79
   (Z)-but-2-ene-1,2,3-tricarboxylate + H2O <=> (2S,3S)-2-methylcitrate(3-)  (intracellular)
   Genes: MetaCyc_GIVW_1792_MONOMER

313. MNXR22505_i, EC 4.3.2.1
   L-canavanine + fumarate(2-) <=> canavaninosuccinate  (intracellular)
   Genes: MetaCyc_GIVW_967_MONOMER

314. MNXR20784_i, EC 6.3.4.5
   H(+) + canavaninosuccinate + diphosphate(3-) + AMP <=> O-ureidohomoserine + ATP + L-aspartate(1-)  (intracellular)
   Genes: MetaCyc_GIVW_966_MONOMER

315. MNXR61976_i, EC 1.7.2.-
   H2O + 2 ferricytochrome c + hydroxylamine <=> 5 H(+) + nitrite + 2 a reduced c-type cytochrome  (intracellular)

316. MNXR63084_i
   a reduced c-type cytochrome + an oxidized cytochrome c554 <=> a reduced cytochrome c554 + ferricytochrome c  (intracellular)

317. MNXR61914_i, EC 1.9.3.1
   2 H2O + 4 ferricytochrome c <=> 4 a reduced c-type cytochrome + dioxygen  (intracellular)
   Genes: MetaCyc_GIVW_432_MONOMER or MetaCyc_GIVW_778_MONOMER or MetaCyc_GIVW_779_MONOMER or MetaCyc_GIVW_781_MONOMER

318. superoxide:superoxide oxidoreductase, EC 1.15.1.1
   2 H(+) + 2 superoxide <=> hydrogen peroxide + dioxygen  (intracellular)
   Genes: MetaCyc_GIVW_528_MONOMER
   KEGG R00275

319. L-phenylalanine,tetrahydrobiopterin:oxygen oxidoreductase(4-hydroxylating), EC 1.14.16.1
   5,6,7,8-tetrahydrobiopterin + dioxygen + L-phenylalanine <=> 4a-hydroxytetrahydrobiopterin + L-tyrosine zwitterion  (intracellular)
   KEGG R07211

320. MNXR37718_i, EC 4.2.1.96
   4a-hydroxytetrahydrobiopterin <=> H2O + 7,8-dihydrobiopterin  (intracellular)
   Genes: MetaCyc_GIVW_1698_MONOMER

321. MNXR37719_i, EC 1.5.1.-
   5,6,7,8-tetrahydrobiopterin + NAD(+) <=> H(+) + NADH(2-) + 7,8-dihydrobiopterin  (intracellular)

322. Dihydrolipoamide:NAD+ oxidoreductase, EC 1.8.1.4
   H(+) + NADH(2-) + lipoamide <=> (R)-dihydrolipoamide + NAD(+)  (intracellular)
   Genes: MetaCyc_GIVW_2023_MONOMER
   KEGG R01698

323. MNXR61938_i, EC 6.5.1.2
   DNA + NAD(+) + (deoxynucleotides)(m) <=> AMP + beta-nicotinamide D-ribonucleotide + (deoxynucleotides)(m)  (intracellular)
   Genes: MetaCyc_GIVW_1430_MONOMER

324. MNXR61473_i, EC 1.8.1.4
   H(+) + NADH(2-) + a [lipoyl-carrier protein] N6-lipoyl-L-lysine <=> a [lipoyl-carrier protein] N6-dihydrolipoyl-L-lysine + NAD(+)  (intracellular)
   Genes: MetaCyc_GIVW_2023_MONOMER

325. fluoroacetaldehyde:NAD+ oxidoreductase, EC 1.2.1.69
   H2O + fluoroacetaldehyde + NAD(+) <=> 2 H(+) + NADH(2-) + fluoroacetate  (intracellular)
   KEGG R07156

326. MNXR22918_i, EC 1.8.1.4
   H(+) + NADH(2-) + an [apo BCAA dehydrogenase E2 protein] N6-lipoyl-L-lysine <=> an [apo BCAA dehydrogenase E2 protein] N6-dihydrolipoyl-L-lysine + NAD(+)  (intracellular)

327. MNXR22917_i, EC 1.8.1.4
   H(+) + NADH(2-) + a [2-oxoglutarate dehydrogenase E2 protein] N6-lipoyl-L-lysine <=> a [2-oxoglutarate dehydrogenase E2 protein] N6-dihydrolipoyl-L-lysine + NAD(+)  (intracellular)

328. MNXR22345_i, EC 1.1.1.35
   H(+) + NADH(2-) + 3-[(3aS,4S,5R,7aS)-5-hydroxy-7a-methyl-1-oxo-octahydro-1H-inden-4-yl]-3-oxopropanoyl-CoA <=> NAD(+) + 3-[(3aS,4S,5R,7aS)-5-hydroxy-7a-methyl-1-oxo-octahydro-1H-inden-4-yl]-3-hydroxypropanoyl-CoA  (intracellular)

329. MNXR22344_i, EC 4.2.1.-
   H2O + (2E)-3-[(3aS,4S,5R,7aS)-5-hydroxy-7a-methyl-1-oxo-octahydro-1H-inden-4-yl]prop-2-enoyl-CoA <=> 3-[(3aS,4S,5R,7aS)-5-hydroxy-7a-methyl-1-oxo-octahydro-1H-inden-4-yl]-3-hydroxypropanoyl-CoA  (intracellular)

330. MNXR62675_i, EC 1.2.1.-
   H(+) + NADH(2-) + propanoyl-CoA <=> CoA + NAD(+) + propanal  (intracellular)

331. MNXR62693_i, EC 1.2.1.-
   4 H(+) + NADH(2-) + 3-oxocholest-4-en-26-oate <=> 3-oxocholest-4-en-26-al + H2O + NAD(+)  (intracellular)
   Genes: MetaCyc_GIVW_1343_MONOMER

332. MNXR62694_i, EC 1.1.1.-
   H(+) + NADH(2-) + dioxygen + 3-oxocholest-4-en-26-ol <=> 3-oxocholest-4-en-26-al + 2 H2O + NAD(+)  (intracellular)
   Genes: MetaCyc_GIVW_1343_MONOMER

333. MNXR22324_i, EC 1.1.1.35
   H(+) + NADH(2-) + 3,22-dioxochol-4-en-24-oyl-CoA <=> NAD(+) + 22-hydroxy-3-oxochol-4-en-24-oyl-CoA  (intracellular)

334. MNXR22323_i, EC 4.2.1.-
   3-oxochol-4,22-dien-24-oyl-CoA + H2O <=> 22-hydroxy-3-oxochol-4-en-24-oyl-CoA  (intracellular)

335. MNXR22908_i, EC 1.1.1.1
   H(+) + NADH(2-) + 2-methylbutanal <=> 2-methylbutan-1-ol + NAD(+)  (intracellular)
   Genes: MetaCyc_GIVW_1182_MONOMER

336. MNXR22320_i, EC 1.1.1.35
   H(+) + NADH(2-) + 3,24-dioxocholest-4-en-26-oyl-CoA <=> NAD(+) + 24-hydroxy-3-oxocholest-4-en-26-oyl-CoA  (intracellular)

337. MNXR22319_i, EC 4.2.1.-
   H2O + 3-oxocholest-4,24-dien-26-oyl-CoA <=> 24-hydroxy-3-oxocholest-4-en-26-oyl-CoA  (intracellular)

338. MNXR21032_i, EC 1.1.1.1
   H(+) + NADH(2-) + (5-hydroxyindol-3-yl)acetaldehyde <=> NAD(+) + 5-hydroxytryptophol  (intracellular)
   Genes: MetaCyc_GIVW_1182_MONOMER

339. MNXR22689_i, EC 1.1.1.1
   H(+) + NADH(2-) + 3-indoleglycolaldehyde <=> NAD(+) + indole-3-glycol  (intracellular)
   Genes: MetaCyc_GIVW_1182_MONOMER

340. 3-Methylbutanol:NAD(P) oxidoreductase, EC 1.1.1.1, 1.1.1.265
   H(+) + NADH(2-) + 3-methylbutanal <=> isoamylol + NAD(+)  (intracellular)
   Genes: MetaCyc_GIVW_1182_MONOMER
   KEGG R05685

341. RXN66-478
   phytol + NAD(+) <=> phytenal: C20H38O + NADH(2-) + H(+)  (intracellular)

342. MNXR22349_i
   NADH(2-) + H2O <=> (6R)-6beta-hydroxy-1,4,5,6-tetrahydronicotinamide adenine dinucleotide  (intracellular)

343. MNXR22348_i
   NADH(2-) + H2O <=> (6S)-6beta-hydroxy-1,4,5,6-tetrahydronicotinamide adenine dinucleotide  (intracellular)

344. Secondary_alcohol:NAD+ oxidoreductase, EC 1.1.1.1, 1.1.1.-
   H(+) + NADH(2-) + ketone <=> a secondary alcohol + NAD(+)  (intracellular)
   Genes: MetaCyc_GIVW_1182_MONOMER
   KEGG R00624

345. MNXR22914_i, EC 1.1.1.1
   H(+) + NADH(2-) + 3-methylthiopropanal <=> 3-methylthiopropanol + NAD(+)  (intracellular)
   Genes: MetaCyc_GIVW_1182_MONOMER

346. MNXR21100_i, EC 1.1.1.1
   H(+) + NADH(2-) + 3-methoxy-4-hydroxyphenylglycolaldehyde <=> 3-methoxy-4-hydroxyphenylglycol + NAD(+)  (intracellular)
   Genes: MetaCyc_GIVW_1182_MONOMER

347. acetyl-CoA:acetoin O-acetyltransferase, EC 2.3.1.190
   H(+) + NADH(2-) + acetyl-CoA(4-) + acetaldehyde <=> CoA + acetoin + NAD(+)  (intracellular)
   KEGG R09524

348. R07465
   2-iminoacetate + C15815 + L-tyrosine zwitterion <=> 4-methyl-5-(2-phosphonatooxyethyl)thiazole(2-)  (intracellular)
   Genes: CRES_0948
   KEGG R07465

349. R07464
   4-methyl-5-(2-phosphonatooxyethyl)thiazole(2-) <=> C15815 + 1-deoxy-D-xylulose 5-phosphate(2-) + L-tyrosine zwitterion  (intracellular)
   Genes: CRES_0948
   KEGG R07464

350. RXN-14007
   1-methylthio-xylulose 5-phosphate: C6H11O7PS + 2 H(+) <=> 1-deoxy-D-xylulose 5-phosphate(2-) + methanethiol  (intracellular)

351. O-acetyl-L-homoserine:methanethiol 3-amino-3-carboxypropyltransferase, EC 2.5.1.49, 4.2.99.10
   H(+) + acetate + L-methionine zwitterion <=> methanethiol + O-acetyl-L-homoserine zwitterion  (intracellular)
   Genes: MetaCyc_GIVW_1822_MONOMER
   KEGG R00651

352. MNXR22297_i, EC 1.3.3.6
   hydrogen peroxide + trans-oct-2-enoyl-CoA <=> octanoyl-CoA(4-) + dioxygen  (intracellular)
   Genes: MetaCyc_GIVW_2032_MONOMER

353. MNXR20998_i, EC 1.3.3.6
   dioxygen + OPC6-CoA <=> hydrogen peroxide + OPC6-trans-2-enoyl-CoA  (intracellular)
   Genes: MetaCyc_GIVW_2032_MONOMER

354. MNXR20997_i, EC 1.3.3.6
   dioxygen + OPC8-CoA <=> hydrogen peroxide + OPC8-trans-2-enoyl-CoA  (intracellular)
   Genes: MetaCyc_GIVW_2032_MONOMER

355. MNXR22199_i, EC 1.3.3.6
   a cis-5-enoyl-CoA + dioxygen <=> a trans2,cis-5-dienoyl-CoA + hydrogen peroxide  (intracellular)
   Genes: MetaCyc_GIVW_2032_MONOMER

356. MNXR20999_i, EC 1.3.3.6
   dioxygen + OPC4-CoA <=> hydrogen peroxide + OPC4-trans-2-enoyl-CoA  (intracellular)
   Genes: MetaCyc_GIVW_2032_MONOMER

357. MNXR22215_i
   2 Fe(2+) + 2 dioxygen <=> 2 Fe(3+) + 2 superoxide  (intracellular)

358. MNXR62621_i
   H(+) + Fe(2+) + hydrogen peroxide <=> Fe(3+) + H2O + hydroxyl  (intracellular)

359. MNXR62372_i
   H(+) + 8-oxo-dGTP <=> dGTP(3-) + hydroxyl  (intracellular)

360. MNXR62371_i
   H(+) + 8-oxo-GTP <=> GTP + hydroxyl  (intracellular)

361. MNXR11020_i, EC 1.1.3.6
   cholesterol + dioxygen <=> hydrogen peroxide + cholest-5-en-3-one  (intracellular)
   Genes: MetaCyc_GIVW_718_MONOMER

362. MNXR22310_i, EC 5.3.3.1
   cholest-4-en-3-one <=> cholest-5-en-3-one  (intracellular)
   Genes: MetaCyc_GIVW_718_MONOMER

363. MNXR63113_i, EC 2.3.1.16
   CoA + 3-oxodecanoyl-CoA <=> acetyl-CoA(4-) + octanoyl-CoA(4-)  (intracellular)

364. MNXR63950_i, EC 2.3.1.16, 2.3.1.n11
   CoA + 3-oxo-5,6-dehydrosuberyl-CoA <=> acetyl-CoA(4-) + 2,3-dehydroadipyl-CoA  (intracellular)
   Genes: MetaCyc_GIVW_580_MONOMER

365. MNXR63951_i, EC 4.2.1.17
   H2O + 2,3-dehydroadipyl-CoA <=> 3-hydroxyadipyl-CoA  (intracellular)
   Genes: MetaCyc_GIVW_1712_MONOMER or MetaCyc_GIVW_102_MONOMER or MetaCyc_GIVW_355_MONOMER or MetaCyc_GIVW_1635_MONOMER or MetaCyc_GIVW_1675_MONOMER or MetaCyc_GIVW_2123_MONOMER

366. MNXR22346_i, EC 3.1.2.-
   H2O + 3-[(3aS,4S,5R,7aS)-5-hydroxy-7a-methyl-1-oxo-octahydro-1H-inden-4-yl]-3-oxopropanoyl-CoA <=> H(+) + 3-[(3aS,4S,5R,7aS)-5-hydroxy-7a-methyl-1-oxo-octahydro-1H-indene-4-carboxylate + acetyl-CoA(4-)  (intracellular)

367. MNXR38024_i, EC 2.3.1.189
   H(+) + CoA + mycothiol <=> acetyl-CoA(4-) + desacetylmycothiol  (intracellular)
   Genes: MetaCyc_GIVW_122_MONOMER

368. MNXR63000_i
   H(+) + CoA + H2O + N-acetylglutaminylglutamine <=> acetyl-CoA(4-) + 2 L-glutamine zwitterion  (intracellular)

369. MNXR22325_i, EC 2.3.1.16
   CoA + 3,22-dioxochol-4-en-24-oyl-CoA <=> acetyl-CoA(4-) + 3-oxo-23,24-bisnorchol-4-en-22-oyl-CoA  (intracellular)
   Genes: MetaCyc_GIVW_580_MONOMER

370. MNXR62678_i, EC 1.3.99.-
   3-oxo-23,24-bisnorchol-4-en-22-oyl-CoA + an oxidized electron acceptor <=> 3-oxo-23,24-bisnorchol-4,17(20)-dien-22-oyl-CoA + AH2  (intracellular)

371. MNXR22339_i, EC 4.2.1.-
   3-oxo-23,24-bisnorchol-4,17(20)-dien-22-oyl-CoA + H2O <=> 3-oxo-23,24-bisnorchol-4-en-17-ol-22-oyl-CoA  (intracellular)

372. MNXR62679_i, EC 2.3.1.-
   androstenedione + propanoyl-CoA <=> 3-oxo-23,24-bisnorchol-4-en-17-ol-22-oyl-CoA  (intracellular)

373. MNXR62673_i, EC 1.3.99.-
   3-oxochol-4-en-24-oyl-CoA + an oxidized electron acceptor <=> 3-oxochol-4,22-dien-24-oyl-CoA + AH2  (intracellular)

374. MNXR62671_i, EC 1.3.99.-
   AH2 + 3-oxocholest-4,24-dien-26-oyl-CoA <=> 3-oxocholest-4-en-26-oyl-CoA + an oxidized electron acceptor  (intracellular)

375. MNXR62670_i, EC 6.2.1.3
   2 H(+) + 3-oxocholest-4-en-26-oate + CoA + ATP <=> diphosphate(3-) + AMP + 3-oxocholest-4-en-26-oyl-CoA  (intracellular)
   Genes: MetaCyc_GIVW_20_MONOMER or MetaCyc_GIVW_22_MONOMER or MetaCyc_GIVW_216_MONOMER or MetaCyc_GIVW_434_MONOMER or MetaCyc_GIVW_552_MONOMER or MetaCyc_GIVW_555_MONOMER or MetaCyc_GIVW_692_MONOMER or MetaCyc_GIVW_1463_MONOMER or MetaCyc_GIVW_1710_MONOMER or MetaCyc_GIVW_2006_MONOMER or MetaCyc_GIVW_2156_MONOMER

376. MNXR63945_i, EC 3.1.7.2
   H(+) + diphosphate(3-) + GTP <=> H(+) + guanosine 3'-diphosphate 5'-triphosphate + H2O  (intracellular)
   Genes: MetaCyc_GIVW_1155_MONOMER

377. geranylgeranyl-diphosphate:geranylgeranyl-diphosphate geranylgeranyltransferase, EC 2.5.1.-, 2.5.1.99
   2 Geranylgeranyl diphosphate <=> 2 diphosphate(3-) + all-trans-phytoene  (intracellular)
   Genes: MetaCyc_GIVW_621_MONOMER
   KEGG R07916

378. MNXR22341_i, EC 6.2.1.3
   diphosphate(3-) + AMP + 3-[(3aS,4S,7aS)-7a-methyl-1,5-dioxo-octahydro-1H-inden-4-yl]propanoyl-CoA <=> CoA + ATP + 9,17-dioxo-1,2,3,4,10,19-hexanorandrostan-5-oate  (intracellular)
   Genes: MetaCyc_GIVW_20_MONOMER or MetaCyc_GIVW_22_MONOMER or MetaCyc_GIVW_216_MONOMER or MetaCyc_GIVW_434_MONOMER or MetaCyc_GIVW_552_MONOMER or MetaCyc_GIVW_555_MONOMER or MetaCyc_GIVW_692_MONOMER or MetaCyc_GIVW_1463_MONOMER or MetaCyc_GIVW_1710_MONOMER or MetaCyc_GIVW_2006_MONOMER or MetaCyc_GIVW_2156_MONOMER

379. RXN66-484
   pristanate + CoA + ATP <=> pristanoyl-CoA + diphosphate(3-) + AMP  (intracellular)
   Genes: MetaCyc_GIVW_20_MONOMER or MetaCyc_GIVW_22_MONOMER or MetaCyc_GIVW_216_MONOMER or MetaCyc_GIVW_434_MONOMER or MetaCyc_GIVW_552_MONOMER or MetaCyc_GIVW_555_MONOMER or MetaCyc_GIVW_692_MONOMER or MetaCyc_GIVW_1463_MONOMER or MetaCyc_GIVW_1710_MONOMER or MetaCyc_GIVW_2006_MONOMER or MetaCyc_GIVW_2156_MONOMER

380. RXN66-480
   phytenate: C20H37O2 + ATP + CoA <=> phytenoyl-CoA: C41H68N7O17P3S + AMP + diphosphate(3-)  (intracellular)
   Genes: MetaCyc_GIVW_20_MONOMER or MetaCyc_GIVW_22_MONOMER or MetaCyc_GIVW_216_MONOMER or MetaCyc_GIVW_434_MONOMER or MetaCyc_GIVW_552_MONOMER or MetaCyc_GIVW_555_MONOMER or MetaCyc_GIVW_692_MONOMER or MetaCyc_GIVW_1463_MONOMER or MetaCyc_GIVW_1710_MONOMER or MetaCyc_GIVW_2006_MONOMER or MetaCyc_GIVW_2156_MONOMER

381. MNXR2010_i, EC 6.2.1.3
   diphosphate(3-) + AMP + oleoyl-CoA(4-) <=> CoA + ATP + oleate  (intracellular)
   Genes: MetaCyc_GIVW_20_MONOMER or MetaCyc_GIVW_22_MONOMER or MetaCyc_GIVW_216_MONOMER or MetaCyc_GIVW_434_MONOMER or MetaCyc_GIVW_552_MONOMER or MetaCyc_GIVW_555_MONOMER or MetaCyc_GIVW_692_MONOMER or MetaCyc_GIVW_1463_MONOMER or MetaCyc_GIVW_1710_MONOMER or MetaCyc_GIVW_2006_MONOMER or MetaCyc_GIVW_2156_MONOMER

382. MNXR22237_i, EC 3.1.1.1
   H2O + an all-trans-retinyl ester <=> oleate + all-trans-retinol  (intracellular)
   Genes: MetaCyc_GIVW_688_MONOMER or MetaCyc_GIVW_244_MONOMER or MetaCyc_GIVW_1482_MONOMER

383. MNXR62631_i, EC 3.1.1.3
   H2O + a dietary all-trans-retinyl ester <=> oleate + all-trans-retinol  (intracellular)
   Genes: MetaCyc_GIVW_218_MONOMER or MetaCyc_GIVW_372_MONOMER or MetaCyc_GIVW_1029_MONOMER or MetaCyc_GIVW_1934_MONOMER or MetaCyc_GIVW_1945_MONOMER or MetaCyc_GIVW_2134_MONOMER

384. MNXR22988_i, EC 6.2.1.3
   diphosphate(3-) + AMP + acyl-CoA <=> CoA + ATP + oleate  (intracellular)
   Genes: MetaCyc_GIVW_20_MONOMER or MetaCyc_GIVW_22_MONOMER or MetaCyc_GIVW_216_MONOMER or MetaCyc_GIVW_434_MONOMER or MetaCyc_GIVW_552_MONOMER or MetaCyc_GIVW_555_MONOMER or MetaCyc_GIVW_692_MONOMER or MetaCyc_GIVW_1463_MONOMER or MetaCyc_GIVW_1710_MONOMER or MetaCyc_GIVW_2006_MONOMER or MetaCyc_GIVW_2156_MONOMER

385. Deoxynucleoside triphosphate:DNA deoxynucleotidyltransferase, EC 2.7.7.31, 2.7.7.49, 2.7.7.7
   2'-deoxyribonucleoside triphosphate + DNA <=> diphosphate(3-) + DNA  (intracellular)
   Genes: MetaCyc_GIVW_2_MONOMER or MetaCyc_GIVW_672_MONOMER or MetaCyc_GIVW_826_MONOMER or MetaCyc_GIVW_835_MONOMER or MetaCyc_GIVW_918_MONOMER or MetaCyc_GIVW_932_MONOMER or MetaCyc_GIVW_935_MONOMER or MetaCyc_GIVW_1395_MONOMER or MetaCyc_GIVW_1575_MONOMER or MetaCyc_GIVW_1835_MONOMER or MetaCyc_GIVW_2048_MONOMER or MetaCyc_GIVW_2102_MONOMER or MetaCyc_GIVW_2108_MONOMER
   KEGG R00379

386. MNXR61647_i, EC 3.1.21.7
   H2O + DNA <=> a 5'-phospho terminated DNA + a 3'-hydroxy terminated DNA  (intracellular)
   Genes: MetaCyc_GIVW_1683_MONOMER

387. MNXR61646_i, EC 3.1.21.4, 3.1.21.5
   H2O + DNA <=> a double stranded DNA with 5'-terminal phosphate  (intracellular)
   Genes: MetaCyc_GIVW_928_MONOMER

388. MNXR36856_i, EC 3.1.21.3
   ATP + DNA <=> ADP + a double stranded DNA with 5'-terminal phosphate + phosphate  (intracellular)
   Genes: MetaCyc_GIVW_1551_MONOMER or MetaCyc_GIVW_1552_MONOMER

389. MNXR36914_i, EC 3.2.2.23
   DNA + 2,6-diamino-5-formamido-4-hydroxypyrimidine <=> a DNA containing ring-opened 7-methylguanine + H2O  (intracellular)
   Genes: MetaCyc_GIVW_144_MONOMER

390. MNXR61738_i, EC 3.2.2.21
   DNA + an alkylated nucleobase <=> an alkylated DNA + H2O  (intracellular)
   Genes: MetaCyc_GIVW_79_MONOMER

391. MNXR36846_i, EC 3.1.11.2
   DNA <=> DNA + a nucleoside monophosphate  (intracellular)
   Genes: MetaCyc_GIVW_168_MONOMER or MetaCyc_GIVW_1817_MONOMER

392. MNXR63196_i, EC 6.3.4.19
   2 H(+) + diphosphate(3-) + AMP + a [tRNAIle2]-2-lysidine34 <=> a [tRNAIle2]-cytidine34 + ATP + L-lysinium(1+)  (intracellular)
   Genes: MetaCyc_GIVW_191_MONOMER

393. MNXR55353_i, EC 6.2.1.3
   diphosphate(3-) + (Z)-15-tetracosenoyl-CoA + AMP <=> CoA + ATP + nervonate  (intracellular)
   Genes: MetaCyc_GIVW_20_MONOMER or MetaCyc_GIVW_22_MONOMER or MetaCyc_GIVW_216_MONOMER or MetaCyc_GIVW_434_MONOMER or MetaCyc_GIVW_552_MONOMER or MetaCyc_GIVW_555_MONOMER or MetaCyc_GIVW_692_MONOMER or MetaCyc_GIVW_1463_MONOMER or MetaCyc_GIVW_1710_MONOMER or MetaCyc_GIVW_2006_MONOMER or MetaCyc_GIVW_2156_MONOMER

394. MNXR64141_i, EC 6.2.1.-
   diphosphate(3-) + AMP + a 3-methyl-branched 2,3,4-saturated fatty acyl-CoA <=> CoA + ATP + a 3-methyl-branched 2,3,4-saturated fatty acid  (intracellular)
   Genes: MetaCyc_GIVW_20_MONOMER or MetaCyc_GIVW_22_MONOMER or MetaCyc_GIVW_216_MONOMER or MetaCyc_GIVW_434_MONOMER or MetaCyc_GIVW_552_MONOMER or MetaCyc_GIVW_555_MONOMER or MetaCyc_GIVW_692_MONOMER or MetaCyc_GIVW_1463_MONOMER or MetaCyc_GIVW_1710_MONOMER or MetaCyc_GIVW_2006_MONOMER or MetaCyc_GIVW_2156_MONOMER